One subsystem of AGORA2 Staphylococcus aureus subsp aureus USA300 TCH959, a genome-scale metabolic model of Staphylococcus aureus subsp aureus USA300 TCH959, version 2.01: 124 reactions and 11 genes.

1. 2-methylpropionyl-ACPmalonyl-[acyl-carrier-protein] C-acyltransferase (decarboxylating), EC 2.3.1.41
   2-methylpropionyl-ACP,isobutyryl-ACP + H+ + Malonyl-[acyl-carrier protein] -> 4-methyl-3-oxo-pentanoyl-ACP + acyl carrier protein + CO2  (cytosol)
   Genes: HMPREF0776_RS02415 and HMPREF0776_RS02410
   MetaNetX MNXR47568

2. 4-methyl-3-oxo-pentanoyl-ACPNADP+ oxidoreductase, EC 1.1.1.100
   4-methyl-3-oxo-pentanoyl-ACP + H+ + NADPH <-> 4-methyl-3-hydroxy-pentanoyl-ACP + NADP+  (cytosol)
   Genes: HMPREF0776_RS03715
   MetaNetX MNXR27684

3. 3-methylbutanoyl-ACPmalonyl-[acyl-carrier-protein] C-acyltransferase (decarboxylating), EC 2.3.1.41
   3-methylbutanoyl-ACP,isovaleryl-ACP + H+ + Malonyl-[acyl-carrier protein] -> 5-methyl-3-oxo-hexanoyl-ACP + acyl carrier protein + CO2  (cytosol)
   Genes: HMPREF0776_RS02410 and HMPREF0776_RS02415
   MetaNetX MNXR47561

4. 5-methyl-3-oxo-hexanoyl-ACPNADP+ oxidoreductase, EC 1.1.1.100
   5-methyl-3-oxo-hexanoyl-ACP + H+ + NADPH <-> 5-methyl-3-hydroxy-hexanoyl-ACP + NADP+  (cytosol)
   Genes: HMPREF0776_RS03715
   MetaNetX MNXR27659

5. 5-methyl-3-hydroxy-hexanoyl-ACP hydro-lyase, EC 4.2.1.59
   5-methyl-3-hydroxy-hexanoyl-ACP -> 5-methyl-trans-hex-2-enoyl-ACP + H2O  (cytosol)
   MetaNetX MNXR27660

6. 5-methyl-trans-hex-2-enoyl-ACPNAD+ oxidoreductase (A-specific), EC 1.3.1.9
   5-methyl-trans-hex-2-enoyl-ACP + H+ + NADH -> 5-methyl-hexanoyl-ACP + NAD+  (cytosol)
   Genes: HMPREF0776_RS02545
   MetaNetX MNXR27713

7. 5-methyl-hexanoyl-ACPmalonyl-[acyl-carrier-protein] C-acyltransferase (decarboxylating), EC 2.3.1.41
   5-methyl-hexanoyl-ACP + H+ + Malonyl-[acyl-carrier protein] -> 7-methyl-3-oxo-octanoyl-ACP + acyl carrier protein + CO2  (cytosol)
   Genes: HMPREF0776_RS02410 and HMPREF0776_RS02415
   MetaNetX MNXR47562

8. 7-methyl-3-oxo-octanoyl-ACPNADP+ oxidoreductase, EC 1.1.1.100
   7-methyl-3-oxo-octanoyl-ACP + H+ + NADPH <-> 7-methyl-3-hydroxy-octanoyl-ACP + NADP+  (cytosol)
   Genes: HMPREF0776_RS03715
   MetaNetX MNXR27663

9. 7-methyl-3-hydroxy-octanoyl-ACP hydro-lyase, EC 4.2.1.59
   7-methyl-3-hydroxy-octanoyl-ACP -> 7-methyl-trans-oct-2-enoyl-ACP + H2O  (cytosol)
   MetaNetX MNXR27664

10. 7-methyl-trans-oct-2-enoyl-ACPNAD+ oxidoreductase (A-specific), EC 1.3.1.9
   7-methyl-trans-oct-2-enoyl-ACP + H+ + NADH -> 7-methyl-octanoyl-ACP + NAD+  (cytosol)
   Genes: HMPREF0776_RS02545
   MetaNetX MNXR27714

11. 7-methyl-octanoyl-ACPmalonyl-[acyl-carrier-protein] C-acyltransferase (decarboxylating), EC 2.3.1.41
   7-methyl-octanoyl-ACP + H+ + Malonyl-[acyl-carrier protein] -> 9-methyl-3-oxo-decanoyl-ACP + acyl carrier protein + CO2  (cytosol)
   Genes: HMPREF0776_RS02415 and HMPREF0776_RS02410
   MetaNetX MNXR47563

12. 9-methyl-3-oxo-decanoyl-ACPNADP+ oxidoreductase, EC 1.1.1.100
   9-methyl-3-oxo-decanoyl-ACP + H+ + NADPH <-> 9-methyl-3-hydroxy-decanoyl-ACP + NADP+  (cytosol)
   Genes: HMPREF0776_RS03715
   MetaNetX MNXR27667

13. 9-methyl-3-hydroxy-decanoyl-ACP hydro-lyase, EC 4.2.1.59
   9-methyl-3-hydroxy-decanoyl-ACP -> 9-methyl-trans-dec-2-enoyl-ACP + H2O  (cytosol)
   MetaNetX MNXR27668

14. 9-methyl-trans-dec-2-enoyl-ACPNAD+ oxidoreductase (A-specific), EC 1.3.1.9
   9-methyl-trans-dec-2-enoyl-ACP + H+ + NADH -> 9-methyl-decanoyl-ACP + NAD+  (cytosol)
   Genes: HMPREF0776_RS02545
   MetaNetX MNXR27715

15. 9-methyl-decanoyl-ACPmalonyl-[acyl-carrier-protein] C-acyltransferase (decarboxylating), EC 2.3.1.41
   9-methyl-decanoyl-ACP + H+ + Malonyl-[acyl-carrier protein] -> 11-methyl-3-oxo-dodecanoyl-ACP + acyl carrier protein + CO2  (cytosol)
   Genes: HMPREF0776_RS02410 and HMPREF0776_RS02415
   MetaNetX MNXR47564

16. 11-methyl-3-oxo-dodecanoyl-ACPNADP+ oxidoreductase, EC 1.1.1.100
   11-methyl-3-oxo-dodecanoyl-ACP + H+ + NADPH <-> 11-methyl-3-hydroxy-dodecanoyl-ACP + NADP+  (cytosol)
   Genes: HMPREF0776_RS03715
   MetaNetX MNXR27671

17. 11-methyl-3-hydroxy-dodecanoyl-ACP hydro-lyase, EC 4.2.1.59
   11-methyl-3-hydroxy-dodecanoyl-ACP -> 11-methyl-trans-dodec-2-enoyl-ACP + H2O  (cytosol)
   MetaNetX MNXR27672

18. 11-methyl-trans-dodec-2-enoyl-ACPNAD+ oxidoreductase (A-specific), EC 1.3.1.9
   11-methyl-trans-dodec-2-enoyl-ACP + H+ + NADH -> 11-methyl-dodecanoyl-ACP + NAD+  (cytosol)
   Genes: HMPREF0776_RS02545
   MetaNetX MNXR27716

19. 11-methyl-dodecanoyl-ACPmalonyl-[acyl-carrier-protein] C-acyltransferase (decarboxylating), EC 2.3.1.41
   11-methyl-dodecanoyl-ACP + H+ + Malonyl-[acyl-carrier protein] -> 13-methyl-3-oxo-tetra-decanoyl-ACP + acyl carrier protein + CO2  (cytosol)
   Genes: HMPREF0776_RS02415 and HMPREF0776_RS02410
   MetaNetX MNXR47565

20. 13-methyl-3-oxo-tetra-decanoyl-ACPNADP+ oxidoreductase, EC 1.1.1.100
   13-methyl-3-oxo-tetra-decanoyl-ACP + H+ + NADPH <-> 13-methyl-3-hydroxy-tetra-decanoyl-ACP + NADP+  (cytosol)
   Genes: HMPREF0776_RS03715
   MetaNetX MNXR27675

21. 13-methyl-3-hydroxy-tetra-decanoyl-ACP hydro-lyase, EC 4.2.1.59
   13-methyl-3-hydroxy-tetra-decanoyl-ACP -> 13-methyl-trans-tetra-dec-2-enoyl-ACP + H2O  (cytosol)
   MetaNetX MNXR27676

22. 13-methyl-trans-tetra-dec-2-enoyl-ACPNAD+ oxidoreductase (A-specific), EC 1.3.1.9
   13-methyl-trans-tetra-dec-2-enoyl-ACP + H+ + NADH -> 13-methyl-tetra-decanoyl-ACP + NAD+  (cytosol)
   Genes: HMPREF0776_RS02545
   MetaNetX MNXR27717

23. 13-methyl-tetra-decanoyl-ACPmalonyl-[acyl-carrier-protein] C-acyltransferase (decarboxylating), EC 2.3.1.41
   13-methyl-tetra-decanoyl-ACP + H+ + Malonyl-[acyl-carrier protein] -> 15-methyl-3-oxo-hexa-decanoyl-ACP + acyl carrier protein + CO2  (cytosol)
   Genes: HMPREF0776_RS02415 and HMPREF0776_RS02410
   MetaNetX MNXR47566

24. 15-methyl-3-oxo-hexa-decanoyl-ACPNADP+ oxidoreductase, EC 1.1.1.100
   15-methyl-3-oxo-hexa-decanoyl-ACP + H+ + NADPH <-> 15-methyl-3-hydroxy-hexa-decanoyl-ACP + NADP+  (cytosol)
   Genes: HMPREF0776_RS03715
   MetaNetX MNXR27679

25. 15-methyl-3-hydroxy-hexa-decanoyl-ACP hydro-lyase, EC 4.2.1.59
   15-methyl-3-hydroxy-hexa-decanoyl-ACP -> 15-methyl-trans-hexa-dec-2-enoyl-ACP + H2O  (cytosol)
   MetaNetX MNXR27680

26. 15-methyl-trans-hexa-dec-2-enoyl-ACPNAD+ oxidoreductase (A-specific), EC 1.3.1.9
   15-methyl-trans-hexa-dec-2-enoyl-ACP + H+ + NADH -> 15-methyl-hexa-decanoyl-ACP + NAD+  (cytosol)
   Genes: HMPREF0776_RS02545
   MetaNetX MNXR27718

27. 4-methyl-3-oxo-hexanoyl-ACPmalonyl-[acyl-carrier-protein] C-acyltransferase (decarboxylating), EC 2.3.1.41
   2-methylbutanoyl-ACP,2-methylbutyryl-ACP + H+ + Malonyl-[acyl-carrier protein] -> 4-methyl-3-oxo-hexanoyl-ACP + acyl carrier protein + CO2  (cytosol)
   Genes: HMPREF0776_RS02410 and HMPREF0776_RS02415
   MetaNetX MNXR47554

28. 4-methyl-3-oxo-hexanoyl-ACPNADP+ oxidoreductase, EC 1.1.1.100
   4-methyl-3-oxo-hexanoyl-ACP + H+ + NADPH <-> 4-methyl-3-hydroxy-hexanoyl-ACP + NADP+  (cytosol)
   Genes: HMPREF0776_RS03715
   MetaNetX MNXR27634

29. 4-methyl-3-hydroxy-hexanoyl-ACP hydro-lyase, EC 4.2.1.59
   4-methyl-3-hydroxy-hexanoyl-ACP -> 4-methyl-trans-hex-2-enoyl-ACP + H2O  (cytosol)
   MetaNetX MNXR27635

30. 4-methyl-trans-hex-2-enoyl-ACPNAD+ oxidoreductase (A-specific), EC 1.3.1.9
   4-methyl-trans-hex-2-enoyl-ACP + H+ + NADH -> 4-methyl-hexanoyl-ACP + NAD+  (cytosol)
   Genes: HMPREF0776_RS02545
   MetaNetX MNXR27707

31. 4-methyl-hexanoyl-ACPmalonyl-[acyl-carrier-protein] C-acyltransferase (decarboxylating), EC 2.3.1.41
   4-methyl-hexanoyl-ACP + H+ + Malonyl-[acyl-carrier protein] -> 6-methyl-3-oxo-octanoyl-ACP + acyl carrier protein + CO2  (cytosol)
   Genes: HMPREF0776_RS02415 and HMPREF0776_RS02410
   MetaNetX MNXR47555

32. 6-methyl-3-oxo-octanoyl-ACPNADP+ oxidoreductase, EC 1.1.1.100
   6-methyl-3-oxo-octanoyl-ACP + H+ + NADPH <-> 6-methyl-3-hydroxy-octanoyl-ACP + NADP+  (cytosol)
   Genes: HMPREF0776_RS03715
   MetaNetX MNXR27638

33. 6-methyl-3-hydroxy-octanoyl-ACP hydro-lyase, EC 4.2.1.59
   6-methyl-3-hydroxy-octanoyl-ACP -> 6-methyl-trans-oct-2-enoyl-ACP + H2O  (cytosol)
   MetaNetX MNXR27639

34. 6-methyl-trans-oct-2-enoyl-ACPNAD+ oxidoreductase (A-specific), EC 1.3.1.9
   6-methyl-trans-oct-2-enoyl-ACP + H+ + NADH -> 6-methyl-octanoyl-ACP + NAD+  (cytosol)
   Genes: HMPREF0776_RS02545
   MetaNetX MNXR27708

35. 6-methyl-octanoyl-ACPmalonyl-[acyl-carrier-protein] C-acyltransferase (decarboxylating), EC 2.3.1.41
   6-methyl-octanoyl-ACP + H+ + Malonyl-[acyl-carrier protein] -> 8-methyl-3-oxo-decanoyl-ACP + acyl carrier protein + CO2  (cytosol)
   Genes: HMPREF0776_RS02410 and HMPREF0776_RS02415
   MetaNetX MNXR47556

36. 8-methyl-3-oxo-decanoyl-ACPNADP+ oxidoreductase, EC 1.1.1.100
   8-methyl-3-oxo-decanoyl-ACP + H+ + NADPH <-> 8-methyl-3-hydroxy-decanoyl-ACP + NADP+  (cytosol)
   Genes: HMPREF0776_RS03715
   MetaNetX MNXR27642

37. 8-methyl-3-hydroxy-decanoyl-ACP hydro-lyase, EC 4.2.1.59
   8-methyl-3-hydroxy-decanoyl-ACP -> 8-methyl-trans-dec-2-enoyl-ACP + H2O  (cytosol)
   MetaNetX MNXR27643

38. 8-methyl-trans-dec-2-enoyl-ACPNAD+ oxidoreductase (A-specific), EC 1.3.1.9
   8-methyl-trans-dec-2-enoyl-ACP + H+ + NADH -> 8-methyl-decanoyl-ACP + NAD+  (cytosol)
   Genes: HMPREF0776_RS02545
   MetaNetX MNXR27709

39. 8-methyl-decanoyl-ACPmalonyl-[acyl-carrier-protein] C-acyltransferase (decarboxylating), EC 2.3.1.41
   8-methyl-decanoyl-ACP + H+ + Malonyl-[acyl-carrier protein] -> 10-methyl-3-oxo-dodecanoyl-ACP + acyl carrier protein + CO2  (cytosol)
   Genes: HMPREF0776_RS02415 and HMPREF0776_RS02410
   MetaNetX MNXR47557

40. 10-methyl-3-oxo-dodecanoyl-ACPNADP+ oxidoreductase, EC 1.1.1.100
   10-methyl-3-oxo-dodecanoyl-ACP + H+ + NADPH <-> 10-methyl-3-hydroxy-dodecanoyl-ACP + NADP+  (cytosol)
   Genes: HMPREF0776_RS03715
   MetaNetX MNXR27646

41. 10-methyl-3-hydroxy-dodecanoyl-ACP hydro-lyase, EC 4.2.1.59
   10-methyl-3-hydroxy-dodecanoyl-ACP -> 10-methyl-trans-dodec-2-enoyl-ACP + H2O  (cytosol)
   MetaNetX MNXR27647

42. 10-methyl-trans-dodec-2-enoyl-ACPNAD+ oxidoreductase (A-specific), EC 1.3.1.9
   10-methyl-trans-dodec-2-enoyl-ACP + H+ + NADH -> 10-methyl-dodecanoyl-ACP + NAD+  (cytosol)
   Genes: HMPREF0776_RS02545
   MetaNetX MNXR27710

43. 10-methyl-dodecanoyl-ACPmalonyl-[acyl-carrier-protein] C-acyltransferase (decarboxylating), EC 2.3.1.41
   10-methyl-dodecanoyl-ACP + H+ + Malonyl-[acyl-carrier protein] -> 12-methyl-3-oxo-tetra-decanoyl-ACP + acyl carrier protein + CO2  (cytosol)
   Genes: HMPREF0776_RS02410 and HMPREF0776_RS02415
   MetaNetX MNXR47558

44. 12-methyl-3-oxo-tetra-decanoyl-ACPNADP+ oxidoreductase, EC 1.1.1.100
   12-methyl-3-oxo-tetra-decanoyl-ACP + H+ + NADPH <-> 12-methyl-3-hydroxy-tetra-decanoyl-ACP + NADP+  (cytosol)
   Genes: HMPREF0776_RS03715
   MetaNetX MNXR27650

45. 12-methyl-3-hydroxy-tetra-decanoyl-ACP hydro-lyase, EC 4.2.1.59
   12-methyl-3-hydroxy-tetra-decanoyl-ACP -> 12-methyl-trans-tetra-dec-2-enoyl-ACP + H2O  (cytosol)
   MetaNetX MNXR27651

46. 12-methyl-trans-tetra-dec-2-enoyl-ACPNAD+ oxidoreductase (A-specific), EC 1.3.1.9
   12-methyl-trans-tetra-dec-2-enoyl-ACP + H+ + NADH -> 12-methyl-tetra-decanoyl-ACP + NAD+  (cytosol)
   Genes: HMPREF0776_RS02545
   MetaNetX MNXR27711

47. 12-methyl-tetra-decanoyl-ACPmalonyl-[acyl-carrier-protein] C-acyltransferase (decarboxylating), EC 2.3.1.41
   12-methyl-tetra-decanoyl-ACP + H+ + Malonyl-[acyl-carrier protein] -> 14-methyl-3-oxo-hexa-decanoyl-ACP + acyl carrier protein + CO2  (cytosol)
   Genes: HMPREF0776_RS02415 and HMPREF0776_RS02410
   MetaNetX MNXR47559

48. 14-methyl-3-oxo-hexa-decanoyl-ACPNADP+ oxidoreductase, EC 1.1.1.100
   14-methyl-3-oxo-hexa-decanoyl-ACP + H+ + NADPH <-> 14-methyl-3-hydroxy-hexa-decanoyl-ACP + NADP+  (cytosol)
   Genes: HMPREF0776_RS03715
   MetaNetX MNXR27654

49. 14-methyl-3-hydroxy-hexa-decanoyl-ACP hydro-lyase, EC 4.2.1.59
   14-methyl-3-hydroxy-hexa-decanoyl-ACP -> 14-methyl-trans-hexa-dec-2-enoyl-ACP + H2O  (cytosol)
   MetaNetX MNXR27655

50. 14-methyl-trans-hexa-dec-2-enoyl-ACPNAD+ oxidoreductase (A-specific), EC 1.3.1.9
   14-methyl-trans-hexa-dec-2-enoyl-ACP + H+ + NADH -> 14-methyl-hexa-decanoyl-ACP + NAD+  (cytosol)
   Genes: HMPREF0776_RS02545
   MetaNetX MNXR27712

51. acyl-CoA dehydrogenase (octanoyl-CoA), reversed, EC 1.3.8.7, 1.3.8.8
   H+ + NADH + trans-Oct-2-enoyl-CoA -> NAD+ + Octanoyl-CoA (n-C8:0CoA)  (cytosol)
   Genes: HMPREF0776_RS07860 or HMPREF0776_RS10735
   MetaNetX MNXR415

52. acyl-CoA dehydrogenase (decanoyl-CoA), reversed, EC 1.3.8.7, 1.3.8.8
   trans-Dec-2-enoyl-CoA + H+ + NADH -> Decanoyl-CoA (n-C10:0CoA) + NAD+  (cytosol)
   Genes: HMPREF0776_RS07860 or HMPREF0776_RS10735
   MetaNetX MNXR417

53. acyl-CoA dehydrogenase (dodecanoyl-CoA), reversed, EC 1.3.8.7, 1.3.8.8
   trans-Dodec-2-enoyl-CoA + H+ + NADH -> Dodecanoyl-CoA (n-C12:0CoA) + NAD+  (cytosol)
   Genes: HMPREF0776_RS10735 or HMPREF0776_RS07860
   MetaNetX MNXR419

54. acyl-CoA dehydrogenase (tetradecanoyl-CoA), reversed, EC 1.3.8.7, 1.3.8.8
   H+ + NADH + trans-Tetradec-2-enoyl-CoA -> NAD+ + Tetradecanoyl-CoA (n-C14:0CoA)  (cytosol)
   Genes: HMPREF0776_RS10735 or HMPREF0776_RS07860
   MetaNetX MNXR421

55. acyl-CoA dehydrogenase (hexadecanoyl-CoA), irreversible, EC 1.3.8.7, 1.3.8.8
   H+ + trans-Hexadec-2-enoyl-CoA + NADH -> NAD+ + Palmitoyl-CoA (n-C16:0CoA)  (cytosol)
   Genes: HMPREF0776_RS07860 or HMPREF0776_RS10735
   MetaNetX MNXR423

56. 10-methyl-trans-undec-2-enoyl-ACPNAD+ oxidoreductase (A-specific), EC 1.3.1.9
   10-methyl-trans-undec-2-enoyl-ACP + H+ + NADH -> 10-methyl-undecanoyl-ACP + NAD+  (cytosol)
   Genes: HMPREF0776_RS02545
   MetaNetX MNXR27722

57. 10-methyl-undecanoyl-ACPmalonyl-[acyl-carrier-protein] C-acyltransferase (decarboxylating), EC 2.3.1.41
   10-methyl-undecanoyl-ACP + H+ + Malonyl-[acyl-carrier protein] -> 12-methyl-3-oxo-tridecanoyl-ACP + acyl carrier protein + CO2  (cytosol)
   Genes: HMPREF0776_RS02415 and HMPREF0776_RS02410
   MetaNetX MNXR47572

58. 12-methyl-3-oxo-tridecanoyl-ACPNADP+ oxidoreductase, EC 1.1.1.100
   12-methyl-3-oxo-tridecanoyl-ACP + H+ + NADPH <-> 12-methyl-3-hydroxy-tridecanoyl-ACP + NADP+  (cytosol)
   Genes: HMPREF0776_RS03715
   MetaNetX MNXR27700

59. 12-methyl-trans-tridec-2-enoyl-ACPNAD+ oxidoreductase (A-specific), EC 1.3.1.9
   12-methyl-trans-tridec-2-enoyl-ACP + H+ + NADH -> 12-methyl-tridecanoyl-ACP + NAD+  (cytosol)
   Genes: HMPREF0776_RS02545
   MetaNetX MNXR27723

60. 12-methyl-tridecanoyl-ACPmalonyl-[acyl-carrier-protein] C-acyltransferase (decarboxylating), EC 2.3.1.41
   12-methyl-tridecanoyl-ACP + H+ + Malonyl-[acyl-carrier protein] -> 14-methyl-3-oxo-pentadecanoyl-ACP + acyl carrier protein + CO2  (cytosol)
   Genes: HMPREF0776_RS02410 and HMPREF0776_RS02415
   MetaNetX MNXR47573

61. 14-methyl-3-oxo-pentadecanoyl-ACPNADP+ oxidoreductase, EC 1.1.1.100
   14-methyl-3-oxo-pentadecanoyl-ACP + H+ + NADPH <-> 14-methyl-3-hydroxy-pentadecanoyl-ACP + NADP+  (cytosol)
   Genes: HMPREF0776_RS03715
   MetaNetX MNXR27704

62. 14-methyl-trans-pentadec-2-enoyl-ACPNAD+ oxidoreductase (A-specific), EC 1.3.1.9
   14-methyl-trans-pentadec-2-enoyl-ACP + H+ + NADH -> 14-methyl-pentadecanoyl-ACP + NAD+  (cytosol)
   Genes: HMPREF0776_RS02545
   MetaNetX MNXR27724

63. 4-methyl-trans-pent-2-enoyl-ACPNAD+ oxidoreductase (A-specific), EC 1.3.1.9
   4-methyl-trans-pent-2-enoyl-ACP + H+ + NADH -> 4-methyl-pentanoyl-ACP + NAD+  (cytosol)
   Genes: HMPREF0776_RS02545
   MetaNetX MNXR27719

64. 4-methyl-pentanoyl-ACPmalonyl-[acyl-carrier-protein] C-acyltransferase (decarboxylating), EC 2.3.1.41
   4-methyl-pentanoyl-ACP + H+ + Malonyl-[acyl-carrier protein] -> 6-methyl-3-oxo-heptanoyl-ACP + acyl carrier protein + CO2  (cytosol)
   Genes: HMPREF0776_RS02410 and HMPREF0776_RS02415
   MetaNetX MNXR47569

65. 6-methyl-3-oxo-heptanoyl-ACPNADP+ oxidoreductase, EC 1.1.1.100
   6-methyl-3-oxo-heptanoyl-ACP + H+ + NADPH <-> 6-methyl-3-hydroxy-heptanoyl-ACP + NADP+  (cytosol)
   Genes: HMPREF0776_RS03715
   MetaNetX MNXR27688

66. 6-methyl-trans-hept-2-enoyl-ACPNAD+ oxidoreductase (A-specific), EC 1.3.1.9
   6-methyl-trans-hept-2-enoyl-ACP + H+ + NADH -> 6-methyl-heptanoyl-ACP + NAD+  (cytosol)
   Genes: HMPREF0776_RS02545
   MetaNetX MNXR27720

67. 6-methyl-heptanoyl-ACPmalonyl-[acyl-carrier-protein] C-acyltransferase (decarboxylating), EC 2.3.1.41
   6-methyl-heptanoyl-ACP + H+ + Malonyl-[acyl-carrier protein] -> 8-methyl-3-oxo-nonanoyl-ACP + acyl carrier protein + CO2  (cytosol)
   Genes: HMPREF0776_RS02410 and HMPREF0776_RS02415
   MetaNetX MNXR47570

68. 8-methyl-3-oxo-nonanoyl-ACPNADP+ oxidoreductase, EC 1.1.1.100
   8-methyl-3-oxo-nonanoyl-ACP + H+ + NADPH <-> 8-methyl-3-hydroxy-nonanoyl-ACP + NADP+  (cytosol)
   Genes: HMPREF0776_RS03715
   MetaNetX MNXR27692

69. 8-methyl-trans-non-2-enoyl-ACPNAD+ oxidoreductase (A-specific), EC 1.3.1.9
   8-methyl-trans-non-2-enoyl-ACP + H+ + NADH -> 8-methyl-nonanoyl-ACP + NAD+  (cytosol)
   Genes: HMPREF0776_RS02545
   MetaNetX MNXR27721

70. 8-methyl-nonanoyl-ACPmalonyl-[acyl-carrier-protein] C-acyltransferase (decarboxylating), EC 2.3.1.41
   8-methyl-nonanoyl-ACP + H+ + Malonyl-[acyl-carrier protein] -> 10-methyl-3-oxo-undecanoyl-ACP + acyl carrier protein + CO2  (cytosol)
   Genes: HMPREF0776_RS02410 and HMPREF0776_RS02415
   MetaNetX MNXR47571

71. 10-methyl-3-oxo-undecanoyl-ACPNADP+ oxidoreductase, EC 1.1.1.100
   10-methyl-3-oxo-undecanoyl-ACP + H+ + NADPH <-> 10-methyl-3-hydroxy-undecanoyl-ACP + NADP+  (cytosol)
   Genes: HMPREF0776_RS03715
   MetaNetX MNXR27696

72. 2-Methylprop-2-enoyl-CoA (2-Methylbut-2-enoyl-CoA), EC 4.2.1.17
   2-methylcrotonoyl-CoA(4-) + H2O <-> (2S,3S)-3-hydroxy-2-methylbutanoyl-CoA(4-)  (cytosol)
   Genes: HMPREF0776_RS10995
   MetaNetX MNXR1873

73. 3-hydroxyacyl-CoA dehydrogenase (2-Methylacetoacetyl-CoA), EC 1.1.1.35
   (2S,3S)-3-hydroxy-2-methylbutanoyl-CoA(4-) + NAD+ <-> 2-methylacetoacetyl-CoA(4-) + H+ + NADH  (cytosol)
   Genes: (HMPREF0776_RS10995 or HMPREF0776_RS08185) and HMPREF0776_RS10995
   MetaNetX MNXR2909

74. Fatty-Acid- Coenzyme A Ligase (Tetradecanoate), EC 6.2.1.3
   ATP + CoA + tetradecanoate (n-C14:0) -> AMP + Diphosphate + Tetradecanoyl-CoA (n-C14:0CoA)  (cytosol)
   Genes: HMPREF0776_RS00400 or HMPREF0776_RS10755 or HMPREF0776_RS11005

75. C160 Fatty Acid Activation, EC 6.2.1.3
   ATP + CoA + Hexadecanoate (n-C16:0) -> AMP + Palmitoyl-CoA (n-C16:0CoA) + Diphosphate  (cytosol)
   Genes: HMPREF0776_RS11005 or HMPREF0776_RS10755 or HMPREF0776_RS00400

76. Fatty-Acid- Coenzyme A Ligase (Hexadecenoate)
   ATP + CoA + Hexadecenoate (n-C16:1) <-> AMP + Hexadecenoyl-CoA (n-C16:1CoA) + Diphosphate  (cytosol)
   Genes: HMPREF0776_RS00400 or HMPREF0776_RS10755 or HMPREF0776_RS11005
   MetaNetX MNXR99156

77. C180 Fatty Acid Activation, EC 6.2.1.3
   ATP + CoA + octadecanoate (n-C18:0) -> AMP + Diphosphate + Stearoyl-CoA (n-C18:0CoA)  (cytosol)
   Genes: HMPREF0776_RS00400 or HMPREF0776_RS10755 or HMPREF0776_RS11005

78. C181 Fatty Acid Activation, EC 6.2.1.3
   ATP + CoA + octadecenoate (n-C18:1) -> AMP + Octadecenoyl-CoA (n-C18:1CoA) + Diphosphate  (cytosol)
   Genes: HMPREF0776_RS00400 or HMPREF0776_RS10755 or HMPREF0776_RS11005

79. fatty-acid--CoA ligase (ANTEISO15), EC 6.2.1.3
   ATP + CoA + Fatty acid (Anteiso-C15:0) <-> fa4coa,Anteiso-C15:0 CoA Anteisopentadecanoyl-CoA + AMP + Diphosphate  (cytosol)
   Genes: HMPREF0776_RS10755 or HMPREF0776_RS11005 or HMPREF0776_RS00400
   MetaNetX MNXR27602

80. fatty-acid--CoA ligase (ANTEISO17), EC 6.2.1.3
   ATP + CoA + Fatty acid (Anteiso-C17:0) <-> fa12coa,Anteiso-C17:0 CoA Anteisoheptadecanoyl-CoA + AMP + Diphosphate  (cytosol)
   Genes: HMPREF0776_RS00400 or HMPREF0776_RS11005 or HMPREF0776_RS10755
   MetaNetX MNXR27605

81. fatty-acid--CoA ligase (ISO14), EC 6.2.1.3
   ATP + CoA + Fatty acid (Iso-C14:0) <-> AMP + fa1coa,Iso-C14:0 CoA Isotetradecanoyl-CoA + Diphosphate  (cytosol)
   Genes: HMPREF0776_RS00400 or HMPREF0776_RS10755 or HMPREF0776_RS11005
   MetaNetX MNXR27601

82. fatty-acid--CoA ligase (ISO15), EC 6.2.1.3
   ATP + CoA + Fatty acid (Iso-C15:0) <-> AMP + fa3coa,Iso-C15:0 CoA Isopentadecanoyl-CoA + Diphosphate  (cytosol)
   Genes: HMPREF0776_RS10755 or HMPREF0776_RS11005 or HMPREF0776_RS00400
   MetaNetX MNXR27603

83. fatty-acid--CoA ligase (ISO16), EC 6.2.1.3
   ATP + CoA + Fatty acid (iso-C16:0) <-> AMP + fa6coa,Iso-C16:0 CoA Isohexadecanoyl-CoA + Diphosphate  (cytosol)
   Genes: HMPREF0776_RS11005 or HMPREF0776_RS10755 or HMPREF0776_RS00400
   MetaNetX MNXR27604

84. fatty-acid--CoA ligase (ISO17), EC 6.2.1.3
   ATP + CoA + Fatty acid (Iso-C17:0) <-> AMP + fa11coa, Iso-C17:0 CoA Isoheptadecanoyl-CoA + Diphosphate  (cytosol)
   Genes: HMPREF0776_RS00400 or HMPREF0776_RS10755 or HMPREF0776_RS11005
   MetaNetX MNXR27606

85. 3-hydroxyacyl-CoA dehydrogenase (acetoacetyl-CoA), EC 1.1.1.35
   Acetoacetyl-CoA + H+ + NADH <-> (S)-3-hydroxybutanoyl-CoA(4-) + NAD+  (cytosol)
   Genes: (HMPREF0776_RS08185 or HMPREF0776_RS10995) and HMPREF0776_RS10995
   MetaNetX MNXR2899

86. 3-hydroxyacyl-CoA dehydrogenase (3-oxohexanoyl-CoA), EC 1.1.1.35
   3-Oxohexanoyl-CoA + H+ + NADH <-> (S)-3-Hydroxyhexanoyl-CoA + NAD+  (cytosol)
   Genes: (HMPREF0776_RS08185 or HMPREF0776_RS10995) and HMPREF0776_RS10995
   MetaNetX MNXR2901

87. 3-hydroxyacyl-CoA dehydrogenase (3-oxooctanoyl-CoA), EC 1.1.1.35
   3-Oxooctanoyl-CoA + H+ + NADH <-> (S)-3-Hydroxyoctanoyl-CoA + NAD+  (cytosol)
   Genes: HMPREF0776_RS10995 and (HMPREF0776_RS10995 or HMPREF0776_RS08185)
   MetaNetX MNXR2902

88. 3-hydroxyacyl-CoA dehydrogenase (3-oxodecanoyl-CoA), EC 1.1.1.35
   3-Oxodecanoyl-CoA + H+ + NADH <-> (S)-3-Hydroxydecanoyl-CoA + NAD+  (cytosol)
   Genes: HMPREF0776_RS10995 and (HMPREF0776_RS08185 or HMPREF0776_RS10995)
   MetaNetX MNXR2903

89. 3-hydroxyacyl-CoA dehydrogenase (3-oxododecanoyl-CoA), EC 1.1.1.35
   3-Oxododecanoyl-CoA + H+ + NADH <-> (S)-3-Hydroxydodecanoyl-CoA + NAD+  (cytosol)
   Genes: (HMPREF0776_RS10995 or HMPREF0776_RS08185) and HMPREF0776_RS10995
   MetaNetX MNXR2904

90. 3-hydroxyacyl-CoA dehydrogenase (3-oxotetradecanoyl-CoA), EC 1.1.1.35
   3-Oxotetradecanoyl-CoA + H+ + NADH <-> (S)-3-Hydroxytetradecanoyl-CoA + NAD+  (cytosol)
   Genes: HMPREF0776_RS10995 and (HMPREF0776_RS08185 or HMPREF0776_RS10995)
   MetaNetX MNXR2905

91. 3-hydroxyacyl-CoA dehydrogenase (3-oxohexadecanoyl-CoA), EC 1.1.1.35
   3-oxopalmitoyl-CoA(4-) + H+ + NADH <-> (S)-3-Hydroxyhexadecanoyl-CoA + NAD+  (cytosol)
   Genes: HMPREF0776_RS10995 and (HMPREF0776_RS10995 or HMPREF0776_RS08185)
   MetaNetX MNXR2906

92. 3-hydroxyadipyl-CoA dehydrogenase (NADH), EC 1.1.1.35
   (3S)-3-Hydroxyadipyl-CoA + NAD+ -> H+ + NADH + 3-Oxoadipyl-CoA  (cytosol)
   Genes: HMPREF0776_RS10995 and (HMPREF0776_RS10995 or HMPREF0776_RS08185)
   MetaNetX MNXR60328

93. beta-ketoacyl-ACP synthase, EC 2.3.1.41
   Acetyl-ACP + H+ + Malonyl-[acyl-carrier protein] -> acyl carrier protein + Acetoacetyl-ACP + CO2  (cytosol)
   Genes: HMPREF0776_RS02410 and HMPREF0776_RS02415
   MetaNetX MNXR83172

94. 3-oxoacyl-[acyl-carrier-protein] reductase (n-C4:0), EC 1.1.1.100
   Acetoacetyl-ACP + H+ + NADPH <-> (3R)-3-Hydroxyacyl-[acyl-carrier protein] + NADP+  (cytosol)
   Genes: HMPREF0776_RS03715
   MetaNetX MNXR74285

95. 3-hydroxyacyl-[acyl-carrier-protein] dehydratase (n-C4:0), EC 4.2.1.59
   (3R)-3-Hydroxyacyl-[acyl-carrier protein] -> But-2-enoyl-[acyl-carrier protein] + H2O  (cytosol)
   MetaNetX MNXR71008

96. enoyl-[acyl-carrier-protein] reductase (NADH) (n-C4:0), EC 1.3.1.9
   But-2-enoyl-[acyl-carrier protein] + H+ + NADH -> Butyryl-ACP (n-C4:0ACP) + NAD+  (cytosol)
   Genes: HMPREF0776_RS02545

97. 3-oxoacyl-[acyl-carrier-protein] synthase (n-C6:0), EC 2.3.1.41
   Butyryl-ACP (n-C4:0ACP) + H+ + Malonyl-[acyl-carrier protein] -> 3-Oxohexanoyl-[acyl-carrier protein] + acyl carrier protein + CO2  (cytosol)
   Genes: HMPREF0776_RS02415 and HMPREF0776_RS02410
   MetaNetX MNXR81385

98. 3-oxoacyl-[acyl-carrier-protein] reductase (n-C6:0), EC 1.1.1.100
   3-Oxohexanoyl-[acyl-carrier protein] + H+ + NADPH <-> (R)-3-Hydroxyhexanoyl-[acyl-carrier protein] + NADP+  (cytosol)
   Genes: HMPREF0776_RS03715
   MetaNetX MNXR68190

99. 3-hydroxyacyl-[acyl-carrier-protein] dehydratase (n-C6:0), EC 4.2.1.59
   (R)-3-Hydroxyhexanoyl-[acyl-carrier protein] -> H2O + trans-Hex-2-enoyl-[acyl-carrier protein]  (cytosol)
   MetaNetX MNXR68177

100. enoyl-[acyl-carrier-protein] reductase (NADH) (n-C6:0), EC 1.3.1.9
   H+ + NADH + trans-Hex-2-enoyl-[acyl-carrier protein] -> Hexanoyl-ACP (n-C6:0ACP) + NAD+  (cytosol)
   Genes: HMPREF0776_RS02545
   MetaNetX MNXR68780

101. 3-oxoacyl-[acyl-carrier-protein] synthase (n-C8:0), EC 2.3.1.41
   H+ + Hexanoyl-ACP (n-C6:0ACP) + Malonyl-[acyl-carrier protein] -> 3-Oxooctanoyl-[acyl-carrier protein] + acyl carrier protein + CO2  (cytosol)
   Genes: HMPREF0776_RS02415 and HMPREF0776_RS02410
   MetaNetX MNXR81386

102. 3-oxoacyl-[acyl-carrier-protein] reductase (n-C8:0), EC 1.1.1.100
   3-Oxooctanoyl-[acyl-carrier protein] + H+ + NADPH <-> (R)-3-Hydroxyoctanoyl-[acyl-carrier protein] + NADP+  (cytosol)
   Genes: HMPREF0776_RS03715
   MetaNetX MNXR68191

103. 3-hydroxyacyl-[acyl-carrier-protein] dehydratase (n-C8:0), EC 4.2.1.59
   (R)-3-Hydroxyoctanoyl-[acyl-carrier protein] -> H2O + trans-Oct-2-enoyl-[acyl-carrier protein]  (cytosol)
   MetaNetX MNXR68178

104. enoyl-[acyl-carrier-protein] reductase (NADH) (n-C8:0), EC 1.3.1.9
   H+ + NADH + trans-Oct-2-enoyl-[acyl-carrier protein] -> NAD+ + Octanoyl-ACP (n-C8:0ACP)  (cytosol)
   Genes: HMPREF0776_RS02545
   MetaNetX MNXR68782

105. 3-oxoacyl-[acyl-carrier-protein] synthase (n-C10:0), EC 2.3.1.41
   H+ + Malonyl-[acyl-carrier protein] + Octanoyl-ACP (n-C8:0ACP) -> 3-Oxodecanoyl-[acyl-carrier protein] + acyl carrier protein + CO2  (cytosol)
   Genes: HMPREF0776_RS02410 and HMPREF0776_RS02415
   MetaNetX MNXR81380

106. 3-oxoacyl-[acyl-carrier-protein] reductase (n-C10:0), EC 1.1.1.100
   3-Oxodecanoyl-[acyl-carrier protein] + H+ + NADPH <-> (R)-3-Hydroxydecanoyl-[acyl-carrier protein] + NADP+  (cytosol)
   Genes: HMPREF0776_RS03715
   MetaNetX MNXR68183

107. 3-hydroxyacyl-[acyl-carrier-protein] dehydratase (n-C10:0), EC 4.2.1.59
   (R)-3-Hydroxydecanoyl-[acyl-carrier protein] -> H2O + trans-Dec-2-enoyl-[acyl-carrier protein]  (cytosol)
   MetaNetX MNXR68167

108. enoyl-[acyl-carrier-protein] reductase (NADH) (n-C10:0), EC 1.3.1.9
   H+ + NADH + trans-Dec-2-enoyl-[acyl-carrier protein] -> Decanoyl-ACP (n-C10:0ACP) + NAD+  (cytosol)
   Genes: HMPREF0776_RS02545
   MetaNetX MNXR68768

109. 3-oxoacyl-[acyl-carrier-protein] synthase (n-C12:0), EC 2.3.1.41
   Decanoyl-ACP (n-C10:0ACP) + H+ + Malonyl-[acyl-carrier protein] -> 3-Oxododecanoyl-[acyl-carrier protein] + acyl carrier protein + CO2  (cytosol)
   Genes: HMPREF0776_RS02410 and HMPREF0776_RS02415
   MetaNetX MNXR81381

110. 3-oxoacyl-[acyl-carrier-protein] reductase (n-C12:0), EC 1.1.1.100
   3-Oxododecanoyl-[acyl-carrier protein] + H+ + NADPH <-> (R)-3-Hydroxydodecanoyl-[acyl-carrier protein] + NADP+  (cytosol)
   Genes: HMPREF0776_RS03715
   MetaNetX MNXR68184

111. 3-hydroxyacyl-[acyl-carrier-protein] dehydratase (n-C12:0), EC 4.2.1.59
   (R)-3-Hydroxydodecanoyl-[acyl-carrier protein] -> H2O + trans-Dodec-2-enoyl-[acyl-carrier protein]  (cytosol)
   MetaNetX MNXR68168

112. enoyl-[acyl-carrier-protein] reductase (NADH) (n-C12:0), EC 1.3.1.9
   H+ + NADH + trans-Dodec-2-enoyl-[acyl-carrier protein] -> Dodecanoyl-ACP (n-C12:0ACP) + NAD+  (cytosol)
   Genes: HMPREF0776_RS02545
   MetaNetX MNXR68770

113. 3-oxoacyl-[acyl-carrier-protein] synthase (n-C14:0), EC 2.3.1.41
   Dodecanoyl-ACP (n-C12:0ACP) + H+ + Malonyl-[acyl-carrier protein] -> 3-Oxotetradecanoyl-[acyl-carrier protein] + acyl carrier protein + CO2  (cytosol)
   Genes: HMPREF0776_RS02410 and HMPREF0776_RS02415
   MetaNetX MNXR81382

114. 3-oxoacyl-[acyl-carrier-protein] reductase (n-C14:0), EC 1.1.1.100
   3-Oxotetradecanoyl-[acyl-carrier protein] + H+ + NADPH <-> (R)-3-Hydroxytetradecanoyl-[acyl-carrier protein] + NADP+  (cytosol)
   Genes: HMPREF0776_RS03715
   MetaNetX MNXR68185

115. 3-hydroxyacyl-[acyl-carrier-protein] dehydratase (n-C14:0), EC 4.2.1.59
   (R)-3-Hydroxytetradecanoyl-[acyl-carrier protein] -> H2O + trans-Tetradec-2-enoyl-[acyl-carrier protein]  (cytosol)
   MetaNetX MNXR68170

116. enoyl-[acyl-carrier-protein] reductase (NADH) (n-C14:0), EC 1.3.1.9
   H+ + NADH + trans-Tetradec-2-enoyl-[acyl-carrier protein] -> Myristoyl-ACP (n-C14:0ACP) + NAD+  (cytosol)
   Genes: HMPREF0776_RS02545
   MetaNetX MNXR68773

117. 3-oxoacyl-[acyl-carrier-protein] synthase (n-C16:0), EC 2.3.1.41
   H+ + Malonyl-[acyl-carrier protein] + Myristoyl-ACP (n-C14:0ACP) -> 3-Oxohexadecanoyl-[acyl-carrier protein] + acyl carrier protein + CO2  (cytosol)
   Genes: HMPREF0776_RS02410 and HMPREF0776_RS02415
   MetaNetX MNXR81383

118. 3-oxoacyl-[acyl-carrier-protein] reductase (n-C16:0), EC 1.1.1.100
   3-Oxohexadecanoyl-[acyl-carrier protein] + H+ + NADPH <-> R-3-hydroxypalmitoyl-[acyl-carrier protein] + NADP+  (cytosol)
   Genes: HMPREF0776_RS03715
   MetaNetX MNXR68186

119. 3-hydroxyacyl-[acyl-carrier-protein] dehydratase (n-C16:0), EC 4.2.1.59
   R-3-hydroxypalmitoyl-[acyl-carrier protein] -> H2O + trans-Hexadec-2-enoyl-[acyl-carrier protein]  (cytosol)
   MetaNetX MNXR68172

120. enoyl-[acyl-carrier-protein] reductase (NADH) (n-C16:0), EC 1.3.1.9
   H+ + NADH + trans-Hexadec-2-enoyl-[acyl-carrier protein] -> NAD+ + Palmitoyl-ACP (n-C16:0ACP)  (cytosol)
   Genes: HMPREF0776_RS02545
   MetaNetX MNXR74372

121. 3-oxoacyl-[acyl-carrier-protein] synthase (n-C18:0), EC 2.3.1.41
   H+ + Malonyl-[acyl-carrier protein] + Palmitoyl-ACP (n-C16:0ACP) -> 3-Oxooctadecanoyl-[acyl-carrier protein] + acyl carrier protein + CO2  (cytosol)
   Genes: HMPREF0776_RS02415 and HMPREF0776_RS02410
   MetaNetX MNXR79893

122. 3-oxoacyl-[acyl-carrier-protein] reductase (n-C18:0), EC 1.1.1.100
   3-Oxooctadecanoyl-[acyl-carrier protein] + H+ + NADPH <-> (R)-3-Hydroxyoctadecanoyl-[acyl-carrier protein] + NADP+  (cytosol)
   Genes: HMPREF0776_RS03715
   MetaNetX MNXR27735

123. 3-hydroxyacyl-[acyl-carrier-protein] dehydratase (n-C18:0), EC 4.2.1.59
   (R)-3-Hydroxyoctadecanoyl-[acyl-carrier protein] -> H2O + trans-octadec-2-enoyl-[acyl-carrier protein]  (cytosol)
   MetaNetX MNXR27736

124. enoyl-[acyl-carrier-protein] reductase (NADH) (n-C18:0), EC 1.3.1.9
   H+ + NADH + trans-octadec-2-enoyl-[acyl-carrier protein] -> NAD+ + Octadecanoyl-ACP (n-C18:0ACP)  (cytosol)
   Genes: HMPREF0776_RS02545
   MetaNetX MNXR27738

Genes: HMPREF0776_RS03715, HMPREF0776_RS02410, HMPREF0776_RS02415, HMPREF0776_RS07860, HMPREF0776_RS10735, HMPREF0776_RS02545, HMPREF0776_RS10995, HMPREF0776_RS00400, HMPREF0776_RS10755, HMPREF0776_RS11005, HMPREF0776_RS08185

Subsystem: Fatty acid synthesis